Valine, leucine and isoleucine degradation in an organism or community that the file does not name
Subsystem of SRR22360832_bin.9 (ParkinsonLab/Chicken_microbiome), a genome-scale metabolic model of an organism or community that the file does not name. It holds 4 reactions.
The model file names no subsystems; reactions are grouped by the subsystem or pathway that their identifiers have in BiGG, VMH, KEGG or MetaCyc, so a group may be only a fragment of its pathway.

1. acetyl-CoA:propanoyl-CoA 2-C-acetyltransferase, EC 2.3.1.16
   Acetyl-CoA + Propionyl-CoA <-> CoA + 2-Methylacetoacetyl-CoA  (cytosol)

2. (2S,3S)-3-hydroxy-2-methylbutanoyl-CoA:NAD+ oxidoreductase, EC 1.1.1.178
   NAD + 2-methyl-3-hydroxy-butyryl-CoA <-> H+ + NADH + 2-Methylacetoacetyl-CoA  (cytosol)

3. L-Leucine:2-oxoglutarate aminotransferase, EC 2.6.1.42, 2.6.1.6, 2.6.1.67
   L-Leucine + 2-Oxoglutarate <-> L-Glutamate + 4MOP  (cytosol)

4. (2S,3S)-3-Hydroxy-2-methylbutanoyl-CoA hydro-liase, EC 4.2.1.17
   2-methyl-3-hydroxy-butyryl-CoA <-> H2O + Tiglyl-CoA  (cytosol)